Alanine, aspartate and glutamate metabolism in Candidatus Woesebacteria bacterium GW2011_GWB1_38_8b
Subsystem of 1618571.0 (lanl/friendlyNets), a genome-scale metabolic model of Candidatus Woesebacteria bacterium GW2011_GWB1_38_8b. It holds 6 reactions and 3 genes.
The model file names no subsystems; reactions are grouped by the subsystem or pathway that their identifiers have in BiGG, VMH, KEGG or MetaCyc, so a group may be only a fragment of its pathway.

- H2O + 2 ATP + CO2 + NH3 => Carbamoylphosphate + 2 ADP + Phosphate + 3 H+ in the cytosol. Carbon-dioxide:ammonia ligase (ADP-forming,carbamate-phosphorylating) (EC 6.3.4.16, 6.3.4.16-), encoded by MCX6706097.1.
- L-Glutamine + D-fructose-6-phosphate => D-Glucosamine phosphate + L-Glutamate in the cytosol. L-glutamine:D-fructose-6-phosphate isomerase (deaminating) (EC 2.6.1.16), no gene assigned.
- H2O + NAD + L-Glutamate <=> 2-Oxoglutarate + NADH + NH3 + H+ in the cytosol. L-Glutamate:NAD+ oxidoreductase (deaminating) (EC 1.4.1.2, 1.4.1.3, 1.4.1.4), encoded by MCX6706008.1.
- H2O + NADP + L-Glutamate <=> NADPH + NH3 + 2-Oxoglutarate + H+ in the cytosol. L-Glutamate:NADP+ oxidoreductase (deaminating) (EC 1.4.1.3, 1.4.1.4), encoded by MCX6706008.1.
- L-Glutamate + Oxaloacetate => 2-Oxoglutarate + L-Aspartate in the cytosol. L-Aspartate:2-oxoglutarate aminotransferase (EC 2.6.1.1), no gene assigned.
- L-Glutamine + H2O + ATP + L-Aspartate => PPi + AMP + L-Glutamate + L-Asparagine + 2 H+ in the cytosol. L-aspartate:L-glutamine amido-ligase (AMP-forming) (EC 6.3.5.4), encoded by MCX6706204.1.